Fatty acid biosynthesis in Lactobacillus amylovorus
Subsystem of KBase model GCF_000191545.1, a genome-scale metabolic model of Lactobacillus amylovorus. It holds 26 reactions and 7 genes.
The model file names no subsystems; reactions are grouped by the subsystem or pathway that their identifiers have in BiGG, VMH, KEGG or MetaCyc, so a group may be only a fragment of its pathway.

- ATP + H2CO3 + Holo-[carboxylase] <-> ADP + Phosphate + H+ + Carboxybiotin-carboxyl-carrier protein in the cytosol. biotin-carboxyl-carrier-protein:carbon-dioxide ligase (ADP-forming) (EC 6.3.4.14), encoded by LAC30SC_RS08505 and LAC30SC_RS08495 and LAC30SC_RS08475.
- NADH + 2 H+ + (2E)-Dodecenoyl-[acp] -> NAD + Dodecanoyl-ACP in the cytosol. Dodecanoyl-[acyl-carrier protein]:malonyl-CoA C-acyltransferase(decarboxylating, oxoacyl- and enoyl-reducing) (EC 1.3.1.9, 2.3.1.86), encoded by LAC30SC_RS08480.
- Dodecanoyl-ACP + Malonyl-acyl-carrierprotein- -> CO2 + 3-oxotetradecanoyl-acp + ACP in the cytosol. dodecanoyl-[acyl-carrier-protein]:malonyl-[acyl-carrier-protein] C-acyltransferase (decarboxylating) (EC 2.3.1.179, 2.3.1.180, 2.3.1.41), encoded by LAC30SC_RS08510.
- NADP + HMA <-> NADPH + 3-oxotetradecanoyl-acp in the cytosol. (3R)-3-Hydroxytetradecanoyl-[acyl-carrier-protein]:NADP+ oxidoreductase (EC 1.1.1.100, 2.3.1.85, 2.3.1.86), encoded by LAC30SC_RS08515.
- CoA + H+ + hexadecanoyl-acp <-> Palmitoyl-CoA + ACP in the cytosol. [Acyl-carrier-protein] acetyltransferase, encoded by LAC30SC_RS08520.
- H+ + Malonyl-CoA + ACP <-> CoA + Malonyl-acyl-carrierprotein- in the cytosol. Malonyl-CoA:[acyl-carrier-protein] S-malonyltransferase (EC 2.3.1.39, 2.3.1.85, 2.3.1.86), encoded by LAC30SC_RS08520.
- Butyryl-ACP + Malonyl-acyl-carrierprotein- -> CO2 + 3-Oxohexanoyl-[acp] + ACP in the cytosol. butyryl-[acyl-carrier protein]:malonyl-[acyl-carrier-protein] C-acyltransferase (decarboxylating) (EC 2.3.1.179, 2.3.1.180, 2.3.1.41), encoded by LAC30SC_RS08510.
- NADP + D-3-Hydroxyhexanoyl-[acp] <-> NADPH + 3-Oxohexanoyl-[acp] in the cytosol. (3R)-3-Hydroxyhexanoyl-[acyl-carrier-protein]:NADP+ oxidoreductase (EC 1.1.1.100, 2.3.1.85, 2.3.1.86), encoded by LAC30SC_RS08515.
- Acetyl-CoA + ACP <-> CoA + Acetyl-ACP in the cytosol. acetyl-CoA:[acyl-carrier-protein] S-acetyltransferase (EC 2.3.1.179, 2.3.1.180, 2.3.1.38), encoded by LAC30SC_RS08510.
- Malonyl-acyl-carrierprotein- + Acetyl-ACP -> CO2 + Acetoacetyl-ACP + ACP in the cytosol. Acyl-[acyl-carrier-protein]:malonyl-[acyl-carrier-protein] C-acyltransferase (decarboxylating) (EC 2.3.1.179, 2.3.1.180, 2.3.1.41), encoded by LAC30SC_RS08510.
- NADP + (R)-3-Hydroxybutanoyl-[acyl-carrier protein] <-> NADPH + Acetoacetyl-ACP in the cytosol. (3R)-3-Hydroxybutanoyl-[acyl-carrier protein]:NADP+ oxidoreductase (EC 1.1.1.100, 2.3.1.85, 2.3.1.86), encoded by LAC30SC_RS08515.
- H+ + Hexanoyl-ACP + Malonyl-acyl-carrierprotein- -> CO2 + 3-oxooctanoyl-acp + ACP in the cytosol. hexanoyl-[acyl-carrier protein]:malonyl-[acyl-carrier-protein] C-acyltransferase (decarboxylating) (EC 2.3.1.179, 2.3.1.180, 2.3.1.41), encoded by LAC30SC_RS08510.
- NADP + (R)-3-Hydroxyoctanoyl-[acyl-carrier protein] <-> NADPH + H+ + 3-oxooctanoyl-acp in the cytosol. (3R)-3-Hydroxyoctanoyl-[acyl-carrier-protein]:NADP+ oxidoreductase (EC 1.1.1.100, 2.3.1.85, 2.3.1.86), encoded by LAC30SC_RS08515.
- Decanoyl-ACP + Malonyl-acyl-carrierprotein- -> CO2 + 3-oxododecanoyl-acp + ACP in the cytosol. Decanoyl-[acyl-carrier protein]:malonyl-[acyl-carrier-protein] C-acyltransferase (decarboxylating) (EC 2.3.1.179, 2.3.1.180, 2.3.1.41), encoded by LAC30SC_RS08510.
- NADP + D-3-Hydroxydodecanoyl-[acp] <-> NADPH + 3-oxododecanoyl-acp in the cytosol. (3R)-3-Hydroxydodecanoyl-[acyl-carrier-protein]:NADP+ oxidoreductase (EC 1.1.1.100, 2.3.1.85, 2.3.1.86), encoded by LAC30SC_RS08515.
- Myristoyl-ACP + Malonyl-acyl-carrierprotein- -> CO2 + 3-oxohexadecanoyl-acp + ACP in the cytosol. Tetradecanoyl-[acyl-carrier protein]:malonyl-[acyl-carrier-protein] C-acyltransferase (decarboxylating) (EC 2.3.1.179, 2.3.1.180, 2.3.1.41), encoded by LAC30SC_RS08510.
- NADP + R-3-hydroxypalmitoyl-acyl-carrierprotein- <-> NADPH + 3-oxohexadecanoyl-acp in the cytosol. (3R)-3-Hydroxypalmitoyl-[acyl-carrier-protein]:NADP+ oxidoreductase (EC 1.1.1.100, 2.3.1.85, 2.3.1.86), encoded by LAC30SC_RS08515.
- Octanoyl-ACP + Malonyl-acyl-carrierprotein- -> CO2 + 3-oxodecanoyl-acp + ACP in the cytosol. Octanoyl-[acyl-carrier protein]:malonyl-[acyl-carrier-protein] C-acyltransferase (decarboxylating) (EC 2.3.1.179, 2.3.1.180, 2.3.1.41), encoded by LAC30SC_RS08510.
- NADP + (R)-3-Hydroxydecanoyl-[acyl-carrier protein] <-> NADPH + H+ + 3-oxodecanoyl-acp in the cytosol. (3R)-3-Hydroxydecanoyl-[acyl-carrier-protein]:NADP+ oxidoreductase (EC 1.1.1.100, 2.3.1.85, 2.3.1.86), encoded by LAC30SC_RS08515.
- NADH + 2 H+ + (2E)-Decenoyl-[acp] -> NAD + Decanoyl-ACP in the cytosol. Decanoyl-[acyl-carrier protein]:malonyl-CoA C-acyltransferase(decarboxylating, oxoacyl- and enoyl-reducing) (EC 1.3.1.9, 2.3.1.86), encoded by LAC30SC_RS08480.
- NADH + 2 H+ + But-2-enoyl-[acyl-carrier protein] -> NAD + Butyryl-ACP in the cytosol. Butyryl-[acyl-carrier protein]:malonyl-CoA C-acyltransferase(decarboxylating, oxoacyl- and enoyl-reducing) (EC 1.3.1.9, 2.3.1.86), encoded by LAC30SC_RS08480.
- NADH + H+ + (2E)-Octadecenoyl-[acp] <-> NAD + Stearoyl-[acyl-carrier protein] in the cytosol. rxn07579 (EC 1.3.1.-, 1.3.1.9), encoded by LAC30SC_RS08480.
- NADH + H+ + (2E)-Octenoyl-[acp] -> NAD + Octanoyl-ACP in the cytosol. Octanoyl-[acyl-carrier protein]:malonyl-CoA C-acyltransferase(decarboxylating, oxoacyl- and enoyl-reducing) (EC 1.3.1.9, 2.3.1.86), encoded by LAC30SC_RS08480.
- NADH + H+ + (2E)-Hexadecenoyl-[acp] -> NAD + hexadecanoyl-acp in the cytosol. Hexadecanoyl-[acyl-carrier protein]:malonyl-CoA C-acyltransferase(decarboxylating, oxoacyl- and enoyl-reducing) (EC 1.3.1.9, 2.3.1.86), encoded by LAC30SC_RS08480.
- NADH + 2 H+ + (2E)-Tetradecenoyl-[acp] -> NAD + Myristoyl-ACP in the cytosol. Tetradecanoyl-[acyl-carrier protein]:malonyl-CoA C-acyltransferase(decarboxylating, oxoacyl- and enoyl-reducing) (EC 1.3.1.9, 2.3.1.86), encoded by LAC30SC_RS08480.
- NADH + H+ + (2E)-Hexenoyl-[acp] -> NAD + Hexanoyl-ACP in the cytosol. Hexanoyl-[acyl-carrier protein]:malonyl-CoA C-acyltransferase(decarboxylating, oxoacyl- and enoyl-reducing) (EC 1.3.1.9, 2.3.1.86), encoded by LAC30SC_RS08480.